A KEGG organism pathway
Organism: Streptococcus pyogenes Alab49 (serotype M53) (Prokaryotes > Bacteria > Bacilli > Streptococcus)
Genes are placed on KEGG's reference pathway by orthology. The organism may not use every step.

Reaction sequence 1:
1) D-Fructose 6-phosphate + D-Glyceraldehyde 3-phosphate <=> D-Erythrose 4-phosphate + D-Xylulose 5-phosphate (R01067, EC 2.2.1.1). Catalysed by transketolase: tkt (SPYALAB49_001418).
2) D-Erythrose 4-phosphate + D-Fructose 6-phosphate <=> Sedoheptulose 7-phosphate + D-Glyceraldehyde 3-phosphate. Sedoheptulose 7-phosphate + D-Glyceraldehyde 3-phosphate <=> D-Erythrose 4-phosphate + D-Fructose 6-phosphate (R08575, EC 2.2.1.2). Catalysed by transaldolase: talC (SPYALAB49_001419), SPYALAB49_001649.
3) Sedoheptulose 7-phosphate + D-Glyceraldehyde 3-phosphate <=> D-Ribose 5-phosphate + D-Xylulose 5-phosphate (R01641, EC 2.2.1.1). Catalysed by transketolase: tkt.
4) D-Xylulose 5-phosphate <=> D-Ribulose 5-phosphate. D-Ribulose 5-phosphate <=> D-Xylulose 5-phosphate (R01529, EC 5.1.3.1). Catalysed by ribulose-phosphate 3-epimerase: rpe (SPYALAB49_000257).
5) D-Ribulose 5-phosphate <=> D-Ribose 5-phosphate. D-Ribose 5-phosphate <=> D-Ribulose 5-phosphate (R01056, EC 5.3.1.6). Catalysed by ribose 5-phosphate isomerase A: rpiA (SPYALAB49_000721).

Reaction sequence 2 (genes listed for only part of it):
1) beta-D-Glucose 6-phosphate => D-Glucono-1,5-lactone 6-phosphate. Reaction R02736 or R10907. No gene is listed for this step.
2) D-Glucono-1,5-lactone 6-phosphate => 6-Phospho-D-gluconate. Reaction R02035. No gene is listed for this step.
3) 6-Phospho-D-gluconate => D-Ribulose 5-phosphate. Reaction R01528 or R10221. No gene is listed for this step.
4) D-Ribulose 5-phosphate <=> D-Xylulose 5-phosphate. Reaction R01529 (rpe), as in step 4 of reaction sequence 1.
5) From the product of step 3: D-Ribulose 5-phosphate <=> D-Ribose 5-phosphate. Reaction R01056 (rpiA), as in step 5 of reaction sequence 1.
6) D-Ribose 5-phosphate + D-Xylulose 5-phosphate <=> Sedoheptulose 7-phosphate + D-Glyceraldehyde 3-phosphate. Reaction R01641 (tkt), as in step 3 of reaction sequence 1.
7) Sedoheptulose 7-phosphate + D-Glyceraldehyde 3-phosphate <=> D-Erythrose 4-phosphate + D-Fructose 6-phosphate. Reaction R08575 (talC, SPYALAB49_001649), as in step 2 of reaction sequence 1.
8) D-Erythrose 4-phosphate + D-Xylulose 5-phosphate <=> D-Fructose 6-phosphate + D-Glyceraldehyde 3-phosphate. Reaction R01067 (tkt), as in step 1 of reaction sequence 1.
9) D-Fructose 6-phosphate <=> alpha-D-Glucose 6-phosphate. alpha-D-Glucose 6-phosphate <=> D-Fructose 6-phosphate (R13199, EC 5.3.1.9). Catalysed by glucose-6-phosphate isomerase: pgi (SPYALAB49_000221).
10) alpha-D-Glucose 6-phosphate <=> beta-D-Glucose 6-phosphate (R02739, EC 5.3.1.9). Catalysed by glucose-6-phosphate isomerase: pgi.

Reaction sequence 3 (genes listed for only part of it):
1) D-Ribulose 5-phosphate + Formaldehyde <=> D-arabino-Hex-3-ulose 6-phosphate. Reaction R05338. No gene is listed for this step.
2) D-arabino-Hex-3-ulose 6-phosphate <=> D-Fructose 6-phosphate. Reaction R05339. No gene is listed for this step.
3) D-Fructose 6-phosphate => D-Fructose 1,6-bisphosphate. ATP + D-Fructose 6-phosphate <=> ADP + D-Fructose 1,6-bisphosphate (R00756, EC 2.7.1.11). Catalysed by 6-phosphofructokinase 1: pfkA (SPYALAB49_000977).
4) D-Fructose 1,6-bisphosphate <=> D-Glyceraldehyde 3-phosphate. D-Fructose 1,6-bisphosphate <=> Glycerone phosphate + D-Glyceraldehyde 3-phosphate (R01068, EC 4.1.2.13). Catalysed by fructose-bisphosphate aldolase, class II: fba (SPYALAB49_001595).

Further reactions:
* 2-Dehydro-3-deoxy-6-phospho-D-gluconate <=> D-Glyceraldehyde 3-phosphate + Pyruvate (R05605, EC 4.1.2.14). Catalysed by 2-dehydro-3-deoxyphosphogluconate aldolase / (4S)-4-hydroxy-2-oxoglutarate aldolase: eda (SPYALAB49_000559).
* D-Ribose 5-phosphate <=> 5-Phospho-alpha-D-ribose 1-diphosphate. ATP + D-Ribose 5-phosphate <=> AMP + 5-Phospho-alpha-D-ribose 1-diphosphate (R01049, EC 2.7.6.1). Catalysed by ribose-phosphate pyrophosphokinase: prs (SPYALAB49_000047), prs2 (SPYALAB49_000844).
* 2-Dehydro-3-deoxy-D-gluconate => 2-Dehydro-3-deoxy-6-phospho-D-gluconate. ATP + 2-Dehydro-3-deoxy-D-gluconate <=> ADP + 2-Dehydro-3-deoxy-6-phospho-D-gluconate (R01541, EC 2.7.1.45). Catalysed by 2-dehydro-3-deoxygluconokinase: SPYALAB49_000558.
* D-Glyceraldehyde 3-phosphate => 3-Phospho-D-glycerate. D-Glyceraldehyde 3-phosphate + NADP+ + H2O <=> 3-Phospho-D-glycerate + NADPH + H+ (R01058, EC 1.2.1.9). Catalysed by glyceraldehyde-3-phosphate dehydrogenase (NADP+): gapN (SPYALAB49_001117).
* alpha-D-Glucose 6-phosphate <=> beta-D-Fructose 6-phosphate (R02740, EC 5.3.1.9). Catalysed by glucose-6-phosphate isomerase: pgi.
* alpha-D-Ribose 1-phosphate <=> D-Ribose 5-phosphate (R01057, EC 5.4.2.2, 5.4.2.7). Catalysed by phosphoglucomutase: SPYALAB49_000929, pgcA (SPYALAB49_001217); phosphopentomutase: deoB (SPYALAB49_000722).
* 2-Deoxy-D-ribose 1-phosphate <=> 2-Deoxy-D-ribose 5-phosphate (R02749, EC 5.4.2.7). Catalysed by phosphopentomutase: deoB.
* 2-Deoxy-D-ribose 5-phosphate <=> D-Glyceraldehyde 3-phosphate. 2-Deoxy-D-ribose 5-phosphate <=> D-Glyceraldehyde 3-phosphate + Acetaldehyde (R01066, EC 4.1.2.4). Catalysed by deoxyribose-phosphate aldolase: deoC (SPYALAB49_001576).

Name of this pathway: Pentose phosphate pathway - Streptococcus pyogenes Alab49 (serotype M53)
KEGG pathway stz00030
Class: Metabolism > Carbohydrate metabolism

Modules complete in this genome:
* PRPP biosynthesis, ribose-5P => PRPP (M00005)
* Pentose phosphate pathway, non-oxidative phase, fructose-6P => ribose-5P (M00007)
